JX_bin_9_pep (JianfengLiu1/Biohydrogen_GEMs_iMeta): Threonine and Lysine Metabolism
Organism: an organism or community that the file does not name
10 reactions and 7 genes.
The model file names no subsystems; reactions are grouped by the subsystem or pathway that their identifiers have in BiGG, VMH, KEGG or MetaCyc, so a group may be only a fragment of its pathway.

- L-Aspartate + ATP <-> 4-Phospho-L-aspartate + ADP in the cytosol. Aspartate kinase (EC 2.7.2.4), encoded by JX_bin_9_GM001200.
- L-Aspartate 4-semialdehyde + NADP+ + Phosphate <-> 4-Phospho-L-aspartate + H+ + NADPH in the cytosol. Aspartate-semialdehyde dehydrogenase (EC 1.2.1.11), encoded by JX_bin_9_GM001139.
- L-Allo-threonine + NADP+ <-> L-2-Amino-3-oxobutanoate + H+ + NADPH in the cytosol. L-allo-threonine dehydrogenase (EC 1.1.1.381), no gene assigned.
- LL-2,6-Diaminoheptanedioate <-> Meso-2,6-Diaminoheptanedioate in the cytosol. Diaminopimelate epimerase (EC 5.1.1.7), no gene assigned.
- Meso-2,6-Diaminoheptanedioate + H+ -> CO2 + L-Lysine in the cytosol. Diaminopimelate decarboxylase (EC 4.1.1.20), encoded by JX_bin_9_GM000043.
- L-Homoserine + NADP+ <-> L-Aspartate 4-semialdehyde + H+ + NADPH in the cytosol. Homoserine dehydrogenase (NADPH) (EC 1.1.1.3), encoded by JX_bin_9_GM001200.
- L-Aspartate 4-semialdehyde + Pyruvate -> 2,3-Dihydrodipicolinate + 2 H2O + H+ in the cytosol. Dihydrodipicolinate synthase, encoded by JX_bin_9_GM000297.
- L-Allo-threonine -> Acetaldehyde + Glycine in the cytosol. L-allo-Threonine Aldolase, encoded by JX_bin_9_GM000459.
- H2O + O-Phospho-L-homoserine -> Phosphate + L-Threonine in the cytosol. Threonine synthase (EC 4.2.3.1), encoded by JX_bin_9_GM000314 or JX_bin_9_GM001202.
- L-Threonine -> Acetaldehyde + Glycine in the cytosol. Threonine aldolase (EC 4.1.2.48, 4.1.2.5), encoded by JX_bin_9_GM000459.

Genes: JX_bin_9_GM001139, JX_bin_9_GM001200, JX_bin_9_GM000043, JX_bin_9_GM000297, JX_bin_9_GM000459, JX_bin_9_GM000314, JX_bin_9_GM001202